AGORA2 Staphylococcus sp HGB0015: Pyruvate metabolism
Organism: Staphylococcus sp HGB0015
19 reactions and 34 genes.

- Aminoacetaldehyde + H2O + NAD+ <=> Glycine + 2 H+ + NADH in the cytosol. aldehyde dehydrogenase (aminoacetaldehyde, nad[c]) (EC 1.2.1.3), encoded by HMPREF1208_RS10920 or HMPREF1208_RS06500.
- D-Glyceraldehyde + H+ + NADH <=> Glycerol + NAD+ in the cytosol. alcohol dehydrogenase (glycerol) (EC 1.1.1.1), encoded by HMPREF1208_RS01420 or HMPREF1208_RS08215.
- (R)-lactaldehyde + NAD+ => H+ + methylglyoxal + NADH in the cytosol. Alcohol Dehydrogenase (D-Lactaldehyde), encoded by (HMPREF1208_RS10130 or HMPREF1208_RS01615) or (HMPREF1208_RS01615 or HMPREF1208_RS10130).
- H+ + NADH + Propanal <=> NAD+ + 1-Propanol in the cytosol. alcohol dehydrogenase Propanal, encoded by HMPREF1208_RS08215 or HMPREF1208_RS01420.
- glycerone + Phosphoenolpyruvate => Dihydroxyacetone phosphate + Pyruvate in the cytosol. Dihydroxyacetone phosphotransferase (EC 2.7.1.121), encoded by (HMPREF1208_RS07670 or HMPREF1208_RS08960) or (HMPREF1208_RS08960 or HMPREF1208_RS07670) or (HMPREF1208_RS07665 or HMPREF1208_RS08955) or (HMPREF1208_RS07660 or HMPREF1208_RS08950) or HMPREF1208_RS02380.
- 2-Oxobutanoate + H+ + Pyruvate => (S)-2-Aceto-2-hydroxybutanoate + CO2 in the cytosol. 2-aceto-2-hydroxybutanoate synthase (EC 2.2.1.6), encoded by HMPREF1208_RS00210 or HMPREF1208_RS06695 or HMPREF1208_RS06700.
- CoA + NAD+ + Pyruvate => Acetyl-CoA + CO2 + NADH in the cytosol. pyruvate dehydrogenase (EC 1.2.1, 1.2.1.51, 1.2.4.1), encoded by (HMPREF1208_RS02450 or HMPREF1208_RS04375) or HMPREF1208_RS02435 or HMPREF1208_RS02440 or HMPREF1208_RS02445.
- Acetaldehyde + CoA + NAD+ <=> Acetyl-CoA + H+ + NADH in the cytosol. acetaldehyde dehydrogenase (acetylating) (EC 1.2.1.10), encoded by HMPREF1208_RS08215 or (HMPREF1208_RS01420 or HMPREF1208_RS08215).
- Acetyl-CoA + Carboxybiotin-carboxyl-carrier protein => Holocarboxylase (biotin covalent bound to Lys residue of apoC) + Malonyl-CoA in the cytosol. Acetyl-CoA:carbon-dioxide ligase (ADP-forming) (EC 6.4.1.2), encoded by HMPREF1208_RS05250 and HMPREF1208_RS05245.
- Acetyl-CoA + phosphate <=> Acetyl phosphate + CoA in the cytosol. phosphotransacetylase (EC 2.3.1.8), encoded by HMPREF1208_RS00410.
- Acetate + ATP <=> Acetyl phosphate + ADP in the cytosol. acetate kinase (EC 2.7.2.1), encoded by HMPREF1208_RS05305.
- Acetyl phosphate + H2O => Acetate + H+ + phosphate in the cytosol. acylphosphatase (2) (EC 3.6.1.7), encoded by HMPREF1208_RS03915.
- CoA + Pyruvate => Acetyl-CoA + Formate in the cytosol. pyruvate formate lyase (EC 2.3.1.54), encoded by HMPREF1208_RS09485.
- H2O + Pyruvate + Ubiquinone-8 => Acetate + CO2 + Ubiquinol-8 in the cytosol. pyruvate oxidase (EC 1.2.2.2), encoded by HMPREF1208_RS06255.
- H+ + Pyruvate => Acetaldehyde + CO2 in the cytosol. pyruvate decarboxylase (EC 4.1.1.1), encoded by HMPREF1208_RS09360.
- H2O + (S)-lactaldehyde + NAD+ => 2 H+ + L-lactate + NADH in the cytosol. Lactaldehyde Dehydrogenase (EC 1.2.1.22), encoded by HMPREF1208_RS09565.
- L-lactate + Ubiquinone-8 => Pyruvate + Ubiquinol-8 in the cytosol. L-Lactate dehydrogenase (ubiquinone) (EC 1.1.2.3), encoded by HMPREF1208_RS05575 or HMPREF1208_RS09675 or HMPREF1208_RS08325.
- L-lactate + Menaquinone 8 => Menaquinol 8 + Pyruvate in the cytosol. L-Lactate dehydrogenase (menaquinone) (EC 1.1.2.3), encoded by HMPREF1208_RS09675 or HMPREF1208_RS05575 or HMPREF1208_RS08325.
- L-malate + NADP+ => CO2 + NADPH + Pyruvate in the cytosol. Malic Enzyme (NADP) (EC 1.1.1.40), encoded by HMPREF1208_RS05255.